Nucleotides and nucleic acids in an organism or community that the file does not name
Subsystem of SRR9205695.asm1 (Gibbons-Lab/2021_microbiome_course_data), a genome-scale metabolic model of an organism or community that the file does not name. It holds 10 reactions and 6 genes.
The model file names no subsystems; reactions are grouped by the subsystem or pathway that their identifiers have in BiGG, VMH, KEGG or MetaCyc, so a group may be only a fragment of its pathway.

- Guanosine 3 phosphate + H2O <=> Guanosine + Phosphate in the cytosol. 3  nucleotidase  guanosine 3  phosphate (EC 3.1.3.6), encoded by k141_39_345.
- ATP + Deoxycytidine => ADP + DCMP + H+ in the cytosol. Deoxycytidine kinase (EC 2.7.1.145, 2.7.1.213, 2.7.1.74), encoded by k141_52_32.
- ATP + Deoxyinosine => ADP + DIMP C10H12N4O7P + H+ in the cytosol. Deoxyinosine kinase, encoded by k141_16_38.
- GTP + NAD+ => GDP + H+ + NADP+ in the cytosol. NAD kinase  GTP (EC 2.7.1.23), encoded by k141_34_15.
- DATP + NAD+ => DADP + H+ + NADP+ in the cytosol. NAD kinase  dATP (EC 2.7.1.23), encoded by k141_34_15.
- DGTP + NAD+ => DGDP + H+ + NADP+ in the cytosol. NAD kinase  dGTP (EC 2.7.1.23), encoded by k141_34_15.
- DCTP + NAD+ => DCDP + H+ + NADP+ in the cytosol. NAD kinase  dCTP (EC 2.7.1.23), encoded by k141_34_15.
- DTTP + NAD+ => DTDP + H+ + NADP+ in the cytosol. NAD kinase  dTTP (EC 2.7.1.23), encoded by k141_34_15.
- ATP + N2-Formyl-N1-(5-phospho-D-ribosyl)glycinamide + L-Glutamine + H2O => ADP + 2-(Formamido)-N1-(5-phospho-D-ribosyl)acetamidine + L-Glutamate + 2 H+ + Phosphate in the cytosol. Phosphoribosylformylglycinamidine synthase (EC 6.3.5.3), encoded by k141_4_20.
- ATP + 2-(Formamido)-N1-(5-phospho-D-ribosyl)acetamidine => ADP + 5-amino-1-(5-phospho-D-ribosyl)imidazole + H+ + Phosphate in the cytosol. Phosphoribosylaminoimidazole synthetase (EC 6.3.3.1), encoded by k141_4_17.

Genes: k141_39_345, k141_52_32, k141_16_38, k141_34_15, k141_4_17, k141_4_20